A KEGG organism pathway
Organism: Bartonella henselae BM1374165 (Prokaryotes > Bacteria > Alphaproteobacteria > Bartonella)
The steps and any description are KEGG's general ones. This genome's genes are matched to them by orthology.

Reactions:
  UDP-N-acetyl-alpha-D-glucosamine => UDP-N-acetyl-3-(1-carboxyvinyl)-D-glucosamine. Phosphoenolpyruvate + UDP-N-acetyl-alpha-D-glucosamine <=> UDP-N-acetyl-3-(1-carboxyvinyl)-D-glucosamine + Orthophosphate (R00660, EC 2.5.1.7). Catalysed by UDP-N-acetylglucosamine 1-carboxyvinyltransferase: murA (BM1374165_01487).
  UDP-N-acetyl-3-(1-carboxyvinyl)-D-glucosamine => UDP-N-acetylmuramate. UDP-N-acetylmuramate + NAD+ <=> UDP-N-acetyl-3-(1-carboxyvinyl)-D-glucosamine + NADH + H+ (R03191, EC 1.3.1.98). Catalysed by UDP-N-acetylmuramate dehydrogenase: murB (BM1374165_01162).
  UDP-N-acetylmuramate => UDP-N-acetylmuramoyl-L-alanine. ATP + UDP-N-acetylmuramate + L-Alanine <=> ADP + Orthophosphate + UDP-N-acetylmuramoyl-L-alanine (R03193, EC 6.3.2.8). Catalysed by UDP-N-acetylmuramate--alanine ligase: murC (BM1374165_01163).
  UDP-N-acetylmuramoyl-L-alanine => UDP-N-acetylmuramoyl-L-alanyl-D-glutamate. ATP + UDP-N-acetylmuramoyl-L-alanine + D-Glutamate <=> ADP + Orthophosphate + UDP-N-acetylmuramoyl-L-alanyl-D-glutamate (R02783, EC 6.3.2.9). Catalysed by UDP-N-acetylmuramoylalanine--D-glutamate ligase: murD (BM1374165_01166).
  UDP-N-acetylmuramoyl-L-alanyl-gamma-D-glutamyl-L-lysine + D-Alanyl-D-alanine => UDPMurNAc(oyl-L-Ala-D-gamma-Glu-L-Lys-D-Ala-D-Ala). ATP + UDP-N-acetylmuramoyl-L-alanyl-gamma-D-glutamyl-L-lysine + D-Alanyl-D-alanine <=> ADP + Orthophosphate + UDPMurNAc(oyl-L-Ala-D-gamma-Glu-L-Lys-D-Ala-D-Ala) (R04573, EC 6.3.2.10). Catalysed by UDP-N-acetylmuramoyl-tripeptide--D-alanyl-D-alanine ligase: murF (BM1374165_01168).
  UDPMurNAc(oyl-L-Ala-D-gamma-Glu-L-Lys-D-Ala-D-Ala) + di-trans,poly-cis-Undecaprenyl phosphate => MurAc(oyl-L-Ala-D-gamma-Glu-L-Lys-D-Ala-D-Ala)-diphospho-undecaprenol. UDPMurNAc(oyl-L-Ala-D-gamma-Glu-L-Lys-D-Ala-D-Ala) + di-trans,poly-cis-Undecaprenyl phosphate <=> UMP + MurAc(oyl-L-Ala-D-gamma-Glu-L-Lys-D-Ala-D-Ala)-diphospho-undecaprenol (R05629, EC 2.7.8.13). Catalysed by phospho-N-acetylmuramoyl-pentapeptide-transferase: mraY (BM1374165_01167).
  MurAc(oyl-L-Ala-D-gamma-Glu-L-Lys-D-Ala-D-Ala)-diphospho-undecaprenol => Undecaprenyl-diphospho-N-acetylmuramoyl-(N-acetylglucosamine)-L-alanyl-gamma-D-glutamyl-L-lysyl-D-alanyl-D-alanine. MurAc(oyl-L-Ala-D-gamma-Glu-L-Lys-D-Ala-D-Ala)-diphospho-undecaprenol + UDP-N-acetyl-alpha-D-glucosamine <=> Undecaprenyl-diphospho-N-acetylmuramoyl-(N-acetylglucosamine)-L-alanyl-gamma-D-glutamyl-L-lysyl-D-alanyl-D-alanine + UDP (R05662, EC 2.4.1.227). Catalysed by UDP-N-acetylglucosamine--N-acetylmuramyl-(pentapeptide) pyrophosphoryl-undecaprenol N-acetylglucosamine transferase: murG (BM1374165_01164).
  UDP-N-acetylmuramoyl-L-alanyl-D-glutamate => UDP-N-acetylmuramoyl-L-alanyl-gamma-D-glutamyl-meso-2,6-diaminopimelate. ATP + UDP-N-acetylmuramoyl-L-alanyl-D-glutamate + meso-2,6-Diaminoheptanedioate <=> ADP + Orthophosphate + UDP-N-acetylmuramoyl-L-alanyl-gamma-D-glutamyl-meso-2,6-diaminopimelate (R02788, EC 6.3.2.13). Catalysed by UDP-N-acetylmuramoyl-L-alanyl-D-glutamate--2,6-diaminopimelate ligase: murE (BM1374165_01169).
  UDP-N-acetylmuramoyl-L-alanyl-gamma-D-glutamyl-meso-2,6-diaminopimelate + D-Alanyl-D-alanine => UDP-N-acetylmuramoyl-L-alanyl-D-glutamyl-6-carboxy-L-lysyl-D-alanyl-D-alanine. ATP + UDP-N-acetylmuramoyl-L-alanyl-gamma-D-glutamyl-meso-2,6-diaminopimelate + D-Alanyl-D-alanine <=> ADP + Orthophosphate + UDP-N-acetylmuramoyl-L-alanyl-D-glutamyl-6-carboxy-L-lysyl-D-alanyl-D-alanine (R04617, EC 6.3.2.10). Catalysed by UDP-N-acetylmuramoyl-tripeptide--D-alanyl-D-alanine ligase: murF.
  UDP-N-acetylmuramoyl-L-alanyl-D-glutamyl-6-carboxy-L-lysyl-D-alanyl-D-alanine + di-trans,poly-cis-Undecaprenyl phosphate => Undecaprenyl-diphospho-N-acetylmuramoyl-L-alanyl-D-glutamyl-meso-2,6-diaminopimeloyl-D-alanyl-D-alanine. UDP-N-acetylmuramoyl-L-alanyl-D-glutamyl-6-carboxy-L-lysyl-D-alanyl-D-alanine + di-trans,poly-cis-Undecaprenyl phosphate <=> UMP + Undecaprenyl-diphospho-N-acetylmuramoyl-L-alanyl-D-glutamyl-meso-2,6-diaminopimeloyl-D-alanyl-D-alanine (R05630, EC 2.7.8.13). Catalysed by phospho-N-acetylmuramoyl-pentapeptide-transferase: mraY.
  Undecaprenyl-diphospho-N-acetylmuramoyl-L-alanyl-D-glutamyl-meso-2,6-diaminopimeloyl-D-alanyl-D-alanine => Undecaprenyl-diphospho-N-acetylmuramoyl-(N-acetylglucosamine)-L-alanyl-D-glutamyl-meso-2,6-diaminopimeloyl-D-alanyl-D-alanine. Undecaprenyl-diphospho-N-acetylmuramoyl-L-alanyl-D-glutamyl-meso-2,6-diaminopimeloyl-D-alanyl-D-alanine + UDP-N-acetyl-alpha-D-glucosamine <=> Undecaprenyl-diphospho-N-acetylmuramoyl-(N-acetylglucosamine)-L-alanyl-D-glutamyl-meso-2,6-diaminopimeloyl-D-alanyl-D-alanine + UDP (R05032, EC 2.4.1.227). Catalysed by UDP-N-acetylglucosamine--N-acetylmuramyl-(pentapeptide) pyrophosphoryl-undecaprenol N-acetylglucosamine transferase: murG.
  UDP-N-acetyl-3-(1-carboxyvinyl)-D-glucosamine => UDP-N-acetylmuramate. UDP-N-acetylmuramate + NADP+ <=> UDP-N-acetyl-3-(1-carboxyvinyl)-D-glucosamine + NADPH + H+ (R03192, EC 1.3.1.98). Catalysed by UDP-N-acetylmuramate dehydrogenase: murB.
  D-Alanine <=> D-Alanyl-D-alanine. ATP + 2 D-Alanine <=> ADP + Orthophosphate + D-Alanyl-D-alanine (R01150, EC 6.3.2.4). Catalysed by D-alanine-D-alanine ligase: ddl (BM1374165_01161).
  di-trans,poly-cis-Undecaprenyl diphosphate => di-trans,poly-cis-Undecaprenyl phosphate. di-trans,poly-cis-Undecaprenyl diphosphate + H2O <=> di-trans,poly-cis-Undecaprenyl phosphate + Orthophosphate (R05627, EC 3.6.1.27). Catalysed by undecaprenyl-diphosphatase: BM1374165_00514.

Other genes on the map:
  mrcA1 (BM1374165_00447): penicillin-binding protein [K05366; EC 2.4.99.28, 3.4.16.4]
  mrcA2 (BM1374165_00954): penicillin-binding protein [K05366; EC 2.4.99.28, 3.4.16.4]
  ftsW (BM1374165_01165): cell division protein FtsW [K03588; EC 2.4.99.28]
  ftsI (BM1374165_01170): penicillin-binding protein [K03587; EC 3.4.16.4]
  dacA1 (BM1374165_00603): penicillin-binding protein [K07258; EC 3.4.16.4]
  dacA2 (BM1374165_00930): penicillin-binding protein [K07258; EC 3.4.16.4]

Name of this pathway: Peptidoglycan biosynthesis - Bartonella henselae BM1374165
KEGG pathway bhs00550
Class: Metabolism > Glycan biosynthesis and metabolism

Peptidoglycan is a macromolecule made of long aminosugar strands cross-linked by short peptides. It forms the cell wall in bacteria surrounding the cytoplasmic membrane. The glycan strands are typically comprised of repeating N-acetylglucosamine (GlcNAc) and N-acetylmuramic acid (MurNAc) disaccharides. Each MurNAc is linked to a peptide of three to five amino acid residues. Disaccharide subunits are first assembled on the cytoplasmic side of the bacterial membrane on a polyisoprenoid anchor (lipid I and II). Polymerization of disaccharide subunits by transglycosylases and cross-linking of glycan strands by transpeptidases occur on the other side of the membrane. Bacterial cell wall biosynthesis inhibitors form a major class of antibiotics.
